alpha-Linolenic acid metabolism in Bifidobacterium dentium
Subsystem of 1689.18 (emmamglass/Bacterial_Pathogens_GENRE_Database), a genome-scale metabolic model of Bifidobacterium dentium. It holds 3 reactions and 1 gene.
The model file names no subsystems; reactions are grouped by the subsystem or pathway that their identifiers have in BiGG, VMH, KEGG or MetaCyc, so a group may be only a fragment of its pathway.
Gene identifiers with a prefix, such as cdo:CDOO_09020, appear to be sequence matches in KEGG and can belong to other species.

- FAD + OPC4-CoA <=> trans-2-Enoyl-OPC4-CoA + FADH2 in the cytosol. rxn07686 (EC 1.3.3.6), encoded by cdo:CDOO_09020.
- OPC8-CoA + FAD <=> trans-2-Enoyl-OPC8-CoA + FADH2 in the cytosol. rxn07678 (EC 1.3.3.6), encoded by cdo:CDOO_09020.
- OPC6-CoA + FAD <=> trans-2-Enoyl-OPC6-CoA + FADH2 in the cytosol. rxn07682 (EC 1.3.3.6), encoded by cdo:CDOO_09020.